A KEGG organism pathway
Organism: Mumia qirimensis (Prokaryotes > Bacteria > Actinomycetota > Mumia)
The steps and any description are KEGG's general ones. This genome's genes are matched to them by orthology.
Only part of this genome's gene assignments is listed here.

[Reaction sequence 1 (genes listed for only part of it)]
Step 1: Pyruvate => (S)-2-Acetolactate. (S)-2-Acetolactate + CO2 <=> 2 Pyruvate (R00226, EC 2.2.1.6). Catalysed by acetolactate synthase I/III small subunit: ilvN (AB3M34_14715).
Step 2: (S)-2-Acetolactate <=> 3-Hydroxy-3-methyl-2-oxobutanoic acid (R05071, EC 1.1.1.86). Catalysed by ketol-acid reductoisomerase: ilvC (AB3M34_14710).
Step 3: 3-Hydroxy-3-methyl-2-oxobutanoic acid => (R)-2,3-Dihydroxy-3-methylbutanoate. (R)-2,3-Dihydroxy-3-methylbutanoate + NADP+ <=> 3-Hydroxy-3-methyl-2-oxobutanoic acid + NADPH + H+ (R04440, EC 1.1.1.86). Catalysed by ketol-acid reductoisomerase: ilvC.
Alternative to steps 2-3: (S)-2-Acetolactate => (R)-2,3-Dihydroxy-3-methylbutanoate. (R)-2,3-Dihydroxy-3-methylbutanoate + NADP+ <=> (S)-2-Acetolactate + NADPH + H+ (R04439, EC 1.1.1.86). Catalysed by ketol-acid reductoisomerase: ilvC.
Step 4: (R)-2,3-Dihydroxy-3-methylbutanoate => 3-Methyl-2-oxobutanoic acid. (R)-2,3-Dihydroxy-3-methylbutanoate <=> 3-Methyl-2-oxobutanoic acid + H2O (R04441, EC 4.2.1.9). Catalysed by dihydroxy-acid dehydratase: ilvD (AB3M34_14725).
Step 5: 3-Methyl-2-oxobutanoic acid <=> L-Valine. Reaction R01214.
Step 6: New starting compound: 2-Oxobutanoate => (S)-2-Aceto-2-hydroxybutanoate. Pyruvate + 2-Oxobutanoate <=> (S)-2-Aceto-2-hydroxybutanoate + CO2 (R08648, EC 2.2.1.6). Catalysed by acetolactate synthase I/III small subunit: ilvN.
Step 7: (S)-2-Aceto-2-hydroxybutanoate <=> (R)-3-Hydroxy-3-methyl-2-oxopentanoate (R05069, EC 1.1.1.86). Catalysed by ketol-acid reductoisomerase: ilvC.
Step 8: (R)-3-Hydroxy-3-methyl-2-oxopentanoate => (R)-2,3-Dihydroxy-3-methylpentanoate. (R)-2,3-Dihydroxy-3-methylpentanoate + NADP+ <=> (R)-3-Hydroxy-3-methyl-2-oxopentanoate + NADPH + H+ (R05068, EC 1.1.1.86). Catalysed by ketol-acid reductoisomerase: ilvC.
Step 9: (R)-2,3-Dihydroxy-3-methylpentanoate => (S)-3-Methyl-2-oxopentanoic acid. (R)-2,3-Dihydroxy-3-methylpentanoate <=> (S)-3-Methyl-2-oxopentanoic acid + H2O (R05070, EC 4.2.1.9). Catalysed by dihydroxy-acid dehydratase: ilvD.
Step 10: (S)-3-Methyl-2-oxopentanoic acid <=> L-Isoleucine. Reaction R02199.

[Reaction sequence 2 (genes listed for only part of it)]
Step 1: Oxaloacetate + Acetyl-CoA => Citrate. Reaction R00351.
Step 2: Citrate => Isocitrate. Reaction R01325 then R01900 or R01324.
Step 3: Isocitrate => 2-Oxoglutarate. Isocitrate + NADP+ <=> Oxalosuccinate + NADPH + H+ (R01899, EC 1.1.1.42). Catalysed by isocitrate dehydrogenase: AB3M34_13985. Then: Oxalosuccinate <=> 2-Oxoglutarate + CO2 (R00268, EC 1.1.1.42). Catalysed by isocitrate dehydrogenase: AB3M34_13985. Alternatively: Isocitrate + NADP+ <=> 2-Oxoglutarate + CO2 + NADPH + H+ (R00267, EC 1.1.1.42). Catalysed by isocitrate dehydrogenase: AB3M34_13985.

[Reaction sequence 3 (genes listed for only part of it)]
Step 1: 3-Methyl-2-oxobutanoic acid + Acetyl-CoA => alpha-Isopropylmalate. alpha-Isopropylmalate + CoA <=> Acetyl-CoA + 3-Methyl-2-oxobutanoic acid + H2O (R01213, EC 2.3.3.13). Catalysed by 2-isopropylmalate synthase: leuA (AB3M34_08250), cimA (AB3M34_14630).
Step 2: alpha-Isopropylmalate => (2R,3S)-3-Isopropylmalate. alpha-Isopropylmalate <=> 2-Isopropylmaleate + H2O (R03968, EC 4.2.1.33). Catalysed by 3-isopropylmalate/(R)-2-methylmalate dehydratase large subunit: leuC (AB3M34_08340), leuC (AB3M34_10725); 3-isopropylmalate/(R)-2-methylmalate dehydratase small subunit: leuD (AB3M34_08345). Then: (2R,3S)-3-Isopropylmalate <=> 2-Isopropylmaleate + H2O (R04001, EC 4.2.1.33). Catalysed by 3-isopropylmalate/(R)-2-methylmalate dehydratase large subunit: leuC; 3-isopropylmalate/(R)-2-methylmalate dehydratase small subunit: leuD.
Step 3: (2R,3S)-3-Isopropylmalate => 4-Methyl-2-oxopentanoate. Reaction R04426 then R01652.

[Further reactions]
N-Acetyl-L-glutamate => N-Acetyl-L-glutamate 5-phosphate. ATP + N-Acetyl-L-glutamate <=> ADP + N-Acetyl-L-glutamate 5-phosphate (R02649, EC 2.7.2.8). Catalysed by acetylglutamate kinase: argB (AB3M34_10425).
N-Acetyl-L-glutamate 5-phosphate => N-Acetyl-L-glutamate 5-semialdehyde. N-Acetyl-L-glutamate 5-semialdehyde + Orthophosphate + NADP+ <=> N-Acetyl-L-glutamate 5-phosphate + NADPH + H+ (R03443, EC 1.2.1.38). Catalysed by N-acetyl-gamma-glutamyl-phosphate reductase: argC (AB3M34_10415).
(R)-2-Methylmalate => 2-Methylmaleate. (R)-2-Methylmalate <=> 2-Methylmaleate + H2O (R03896, EC 4.2.1.35). Catalysed by 3-isopropylmalate/(R)-2-methylmalate dehydratase large subunit: leuC; 3-isopropylmalate/(R)-2-methylmalate dehydratase small subunit: leuD.
2-Methylmaleate => D-erythro-3-Methylmalate. 2-Methylmaleate + H2O <=> D-erythro-3-Methylmalate (R03898, EC 4.2.1.35). Catalysed by 3-isopropylmalate/(R)-2-methylmalate dehydratase large subunit: leuC; 3-isopropylmalate/(R)-2-methylmalate dehydratase small subunit: leuD.
Links 2-Oxoglutarate + L-Phenylalanine and L-Glutamate + Phenylpyruvate. L-Phenylalanine + 2-Oxoglutarate <=> Phenylpyruvate + L-Glutamate (R00694, EC 2.6.1.1). Catalysed by aspartate aminotransferase: AB3M34_15495.
Links 2-Oxoglutarate + L-Tyrosine and L-Glutamate + 3-(4-Hydroxyphenyl)pyruvate. L-Tyrosine + 2-Oxoglutarate <=> 3-(4-Hydroxyphenyl)pyruvate + L-Glutamate (R00734, EC 2.6.1.1). Catalysed by aspartate aminotransferase: AB3M34_15495.
2-Oxoglutarate => Succinyl-CoA. 2-Oxoglutarate + CoA + NAD+ <=> Succinyl-CoA + CO2 + NADH + H+ (R08549, EC 1.2.1.105). Catalysed by dihydrolipoyl dehydrogenase: lpdA (AB3M34_08760), lpdA (AB3M34_20125); multifunctional 2-oxoglutarate metabolism enzyme: AB3M34_07125.
2-Oxoadipate => Glutaryl-CoA. 2-Oxoadipate + CoA + NAD+ <=> Glutaryl-CoA + CO2 + NADH + H+ (R01933, EC 1.2.1.-). Catalysed by dihydrolipoyl dehydrogenase: lpdA.
Pyruvate => Acetyl-CoA. Pyruvate + CoA + NAD+ <=> Acetyl-CoA + CO2 + NADH + H+ (R00209, EC 1.2.1.104). Catalysed by pyruvate dehydrogenase E1 component: aceE (AB3M34_08535); dihydrolipoyl dehydrogenase: lpdA; pyruvate dehydrogenase E2 component (dihydrolipoyllysine-residue acetyltransferase): sucB (AB3M34_08755).
3-Methyl-2-oxobutanoic acid => 2-Methylpropanoyl-CoA. 3-Methyl-2-oxobutanoic acid + CoA + NAD+ <=> 2-Methylpropanoyl-CoA + CO2 + NADH + H+ (R01210, EC 1.2.1.25). Catalysed by 2-oxoisovalerate dehydrogenase E1 component subunit alpha: pdhA (AB3M34_20560); 2-oxoisovalerate dehydrogenase E1 component subunit beta: AB3M34_20555; dihydrolipoyl dehydrogenase: lpdA.
(S)-3-Methyl-2-oxopentanoic acid => (S)-2-Methylbutanoyl-CoA. (S)-3-Methyl-2-oxopentanoic acid + CoA + NAD+ <=> (S)-2-Methylbutanoyl-CoA + CO2 + NADH + H+ (R03171, EC 1.2.1.25). Catalysed by 2-oxoisovalerate dehydrogenase E1 component subunit alpha: pdhA; 2-oxoisovalerate dehydrogenase E1 component subunit beta: AB3M34_20555; dihydrolipoyl dehydrogenase: lpdA.
Oxaloacetate <=> L-Aspartate. L-Aspartate + 2-Oxoglutarate <=> Oxaloacetate + L-Glutamate (R00355, EC 2.6.1.1). Catalysed by aspartate aminotransferase: AB3M34_15495.
alpha-Isopropylmalate => (2R,3S)-3-Isopropylmalate. (2R,3S)-3-Isopropylmalate <=> alpha-Isopropylmalate (R10170, EC 4.2.1.33). Catalysed by 3-isopropylmalate/(R)-2-methylmalate dehydratase large subunit: leuC; 3-isopropylmalate/(R)-2-methylmalate dehydratase small subunit: leuD.
4-Methyl-2-oxopentanoate => 3-Methylbutanoyl-CoA. 4-Methyl-2-oxopentanoate + CoA + NAD+ <=> 3-Methylbutanoyl-CoA + CO2 + NADH + H+ (R01651, EC 1.2.1.25). Catalysed by 2-oxoisovalerate dehydrogenase E1 component subunit alpha: pdhA; 2-oxoisovalerate dehydrogenase E1 component subunit beta: AB3M34_20555; dihydrolipoyl dehydrogenase: lpdA.
2-(2'-Methylthio)ethylmalic acid <=> 3-(2'-Methylthio)ethylmalic acid (R08620, EC 4.2.1.170). Catalysed by 3-isopropylmalate/(R)-2-methylmalate dehydratase large subunit: leuC.
2-(3'-Methylthio)propylmalic acid <=> 3-(3'-Methylthio)propylmalic acid (R08624, EC 4.2.1.170). Catalysed by 3-isopropylmalate/(R)-2-methylmalate dehydratase large subunit: leuC.
2-(4'-Methylthio)butylmalic acid <=> 3-(4'-Methylthio)butylmalic acid (R08628, EC 4.2.1.170). Catalysed by 3-isopropylmalate/(R)-2-methylmalate dehydratase large subunit: leuC.
2-(5'-Methylthio)pentylmalic acid <=> 3-(5'-Methylthio)pentylmalic acid (R08634, EC 4.2.1.170). Catalysed by 3-isopropylmalate/(R)-2-methylmalate dehydratase large subunit: leuC.
2-(6'-Methylthio)hexylmalic acid <=> 3-(6'-Methylthio)hexylmalic acid (R08641, EC 4.2.1.170). Catalysed by 3-isopropylmalate/(R)-2-methylmalate dehydratase large subunit: leuC.
2-(7'-Methylthio)heptylmalic acid <=> 3-(7'-Methylthio)heptylmalic acid (R08645, EC 4.2.1.170). Catalysed by 3-isopropylmalate/(R)-2-methylmalate dehydratase large subunit: leuC.

Name of this pathway: 2-Oxocarboxylic acid metabolism - Mumia qirimensis
KEGG pathway mqr01210
Class: Pathway map

[Modules complete in this genome]
Valine/isoleucine biosynthesis, pyruvate => valine / 2-oxobutanoate => isoleucine (M00019)
Ornithine biosynthesis, glutamate => ornithine (M00028)
Citrate cycle, first carbon oxidation, oxaloacetate => 2-oxoglutarate (M00010)
Citrate cycle, second carbon oxidation, 2-oxoglutarate => oxaloacetate (M00011)
Leucine biosynthesis, 2-oxoisovalerate => 2-oxoisocaproate (M00432)
Pyruvate oxidation, pyruvate => acetyl-CoA (M00307)
